Lactobacillus reuteri MM4-1A (Tjmoutinho/Lactobacillus): Pentose phosphate pathway
Organism: Limosilactobacillus reuteri MM4-1A
13 reactions and 18 genes.
The model file names no subsystems; reactions are grouped by the subsystem or pathway that their identifiers have in BiGG, VMH, KEGG or MetaCyc, so a group may be only a fragment of its pathway.

1. ATP:D-ribose 5-phosphotransferase, EC 2.7.1.15
   ATP + D-Ribose <-> ADP + H+ + ribose-5-phosphate  (cytosol)
   Genes: 548485_._3_._peg_._1344 or 548485_._3_._peg_._1582 or 548485_._3_._peg_._582

2. ATP:D-ribose-5-phosphate diphosphotransferase, EC 2.7.6.1
   ATP + ribose-5-phosphate <-> AMP + H+ + PRPP  (cytosol)
   Genes: 548485_._3_._peg_._1003 or 548485_._3_._peg_._1408

3. D-Ribose 1,5-phosphomutase, EC 5.4.2.2, 5.4.2.7
   Ribose 1-phosphate <-> ribose-5-phosphate  (cytosol)
   Genes: (548485_._3_._peg_._1366 or 548485_._3_._peg_._37) or 548485_._3_._peg_._285

4. ATP:2-dehydro-3-deoxy-D-gluconate 6-phosphotransferase, EC 2.7.1.178, 2.7.1.45
   ATP + 2-keto-3-deoxygluconate <-> ADP + H+ + 2-Keto-3-deoxy-6-phosphogluconate  (cytosol)
   Genes: 548485_._3_._peg_._1596 or 548485_._3_._peg_._1613

5. 2-Deoxy-D-ribose 1-phosphate 1,5-phosphomutase, EC 5.4.2.7
   deoxyribose-1-phosphate <-> deoxyribose-5-phosphate  (cytosol)
   Genes: 548485_._3_._peg_._1366 or 548485_._3_._peg_._37

6. 2-deoxy-D-ribose-5-phosphate acetaldehyde-lyase (D-glyceraldehyde-3-phosphate-forming), EC 4.1.2.4
   deoxyribose-5-phosphate <-> Acetaldehyde + Glyceraldehyde3-phosphate  (cytosol)
   Genes: 548485_._3_._peg_._38

7. Deoxyribokinase, EC 2.7.1.15
   ADP + H+ + deoxyribose-5-phosphate <-> ATP + Thyminose  (cytosol)
   Genes: 548485_._3_._peg_._1344 or 548485_._3_._peg_._1582 or 548485_._3_._peg_._582

8. ATP:D-Gluconate 6-phosphotransferase, EC 2.7.1.12
   ATP + GLCN <-> ADP + H+ + 6-Phospho-D-gluconate  (cytosol)
   Genes: (548485_._3_._peg_._1182 or 548485_._3_._peg_._1202) or (548485_._3_._peg_._1182 or 548485_._3_._peg_._1202)

9. 6-Phospho-D-gluconate:NADP+ 2-oxidoreductase (decarboxylating), EC 1.1.1.351, 1.1.1.44
   NADP + 6-Phospho-D-gluconate -> NADPH + CO2 + D-Ribulose5-phosphate  (cytosol)
   Genes: 548485_._3_._peg_._74

10. D-Ribulose-5-phosphate 3-epimerase, EC 5.1.3.1
   D-Ribulose5-phosphate <-> D-Xylulose5-phosphate  (cytosol)
   Genes: 548485_._3_._peg_._1521

11. D-Xylulose 5-phosphate D-glyceraldehyde-3-phosphate-lyase (adding phosphate; acetyl-phosphate-forming), EC 4.1.2.22, 4.1.2.9
   Phosphate + D-Xylulose5-phosphate -> H2O + Glyceraldehyde3-phosphate + Acetylphosphate  (cytosol)
   Genes: 548485_._3_._peg_._153

12. beta-D-Glucose-6-phosphate:NADP+ 1-oxoreductase, EC 1.1.1.49
   NADP + beta-D-Glucose 6-phosphate <-> NADPH + H+ + 6-phospho-D-glucono-1-5-lactone  (cytosol)
   Genes: 548485_._3_._peg_._75

13. 6-Phospho-D-glucono-1,5-lactone lactonohydrolase, EC 3.1.1.31
   H2O + 6-phospho-D-glucono-1-5-lactone -> H+ + 6-Phospho-D-gluconate  (cytosol)
   Genes: 548485_._3_._peg_._972

Genes: 548485_._3_._peg_._1344, 548485_._3_._peg_._1582, 548485_._3_._peg_._582, 548485_._3_._peg_._1596, 548485_._3_._peg_._1613, 548485_._3_._peg_._1521, 548485_._3_._peg_._972, 548485_._3_._peg_._1366, 548485_._3_._peg_._37, 548485_._3_._peg_._38, 548485_._3_._peg_._1003, 548485_._3_._peg_._1408, 548485_._3_._peg_._74, 548485_._3_._peg_._153, 548485_._3_._peg_._1182, 548485_._3_._peg_._1202, 548485_._3_._peg_._75, 548485_._3_._peg_._285